De Novo Triacylglycerol Biosynthesis TG(10:0/19:0/18:0) (SMP0026923, PW027798)

Organism: Homo sapiens
Category: Metabolite Pathway / Metabolic

Description:
A triglyceride (TG, triacylglycerol, TAG, or triacylglyceride) is an ester derived from glycerol and three fatty acids. Triglycerides are the main constituents of body fat in humans and other animals, as well as vegetable fat. They are also present in the blood to enable the bidirectional transference of adipose fat and blood glucose from the liver, and are a major component of human skin oils. (Wikipedia) De novo biosynthesis of triglycerides is also known as the phosphatidic acid pathway, and it is mainly associated with the liver and adipose tissue. All membrane-localized enzymes are coloured dark green in the image. First, dihydroxyacetone phosphate (or glycerone phosphate) from glycolysis is used by the cytosolic enzyme glycerol-3-phosphate dehydrogenase [NAD(+)] to synthesize sn-glycerol 3-phosphate. Second, the mitochondrial outer membrane enzyme glycerol-3-phosphate acyltransferase esterifies an acyl-group to the sn-1 position of sn-glycerol 3-phosphate to form 1-acyl-sn-glycerol 3-phosphate (lysophosphatidic acid or LPA). The next three steps are localized to the endoplasmic reticulum membrane. The enzyme 1-acyl-sn-glycerol-3-phosphate acyltransferase converts LPA into phosphatidic acid (1,2-diacyl-sn-glycerol 3-phosphate) by esterifying an acyl-group to the sn-2 position of the glycerol backbone. Next, magnesium-dependent phosphatidate phosphatase catalyzes the conversion of phosphatidic acid into diacylglycerol. Last, the enzyme diacylglycerol O-acyltransferase synthesizes triacylglycerol from diacylglycerol and a fatty acyl-CoA.

Proteins:
Glycerol-3-phosphate acyltransferase 1, mitochondrial (GPAM, Q9HCL2); Glycerol-3-phosphate dehydrogenase [NAD(+)], cytoplasmic (GPD1, P21695); 1-acyl-sn-glycerol-3-phosphate acyltransferase alpha (AGPAT1, Q99943); Diacylglycerol O-acyltransferase 1 (DGAT1, O75907); Phosphatidate phosphatase LPIN1 (LPIN1, Q14693)

Metabolites:
Coenzyme A; DG(10:0/19:0/0:0); Decanoyl-CoA; Dihydroxyacetone phosphate; Glycerol 3-phosphate; Hydrogen Ion; LPA(10:0/0:0); NAD; NADH; Nonadecanoyl-CoA; PA(10:0/19:0); Phosphate; Stearoyl-CoA; TG(10:0/19:0/18:0); Water

Reactions and transport:
1. NADH + Dihydroxyacetone phosphate + Hydrogen Ion => NAD + Glycerol 3-phosphate; catalyst: Glycerol-3-phosphate dehydrogenase [NAD(+)], cytoplasmic (GPD1)
2. Decanoyl-CoA + Glycerol 3-phosphate => Coenzyme A + LPA(10:0/0:0); catalyst: Glycerol-3-phosphate acyltransferase 1, mitochondrial (GPAM)
3. Nonadecanoyl-CoA + LPA(10:0/0:0) => Coenzyme A + PA(10:0/19:0); catalyst: 1-acyl-sn-glycerol-3-phosphate acyltransferase alpha (AGPAT1)
4. Water + PA(10:0/19:0) => Phosphate + DG(10:0/19:0/0:0); catalyst: Phosphatidate phosphatase LPIN1 (LPIN1)
5. Stearoyl-CoA + DG(10:0/19:0/0:0) => Coenzyme A + TG(10:0/19:0/18:0); catalyst: Diacylglycerol O-acyltransferase 1 (DGAT1)

Linked pathways:
Glycolysis via Dihydroxyacetone phosphate

References:
PMID 18238778, PMID 21873652, PMID 16214399, PMID 8944226, PMID 24549054, PMID 7772607, PMID 14702039, PMID 17974005